One subsystem of Lachnospiraceae_species_MODEL (pavan-kumar-s/community_modelling), a genome-scale metabolic model of an organism or community that the file does not name: 13 reactions and 23 genes.
The model file names no subsystems; reactions are grouped by the subsystem or pathway that their identifiers have in BiGG, VMH, KEGG or MetaCyc, so a group may be only a fragment of its pathway.

1. Carbon-dioxide:ammonia ligase (ADP-forming,carbamate-phosphorylating), EC 6.3.4.16
   H2O + 2 ATP + CO2 + NH3 -> 2 ADP + Phosphate + 3 H+ + Carbamoylphosphate  (cytosol)
   Genes: Lachnospiraceae_species.CDS.2030

2. L-Alanine:NAD+ oxidoreductase (deaminating), EC 1.4.1.1
   H2O + NAD + L-Alanine <-> NADH + NH3 + Pyruvate + H+  (cytosol)
   Genes: Lachnospiraceae_species.CDS.2048

3. L-aspartate:L-glutamine amido-ligase (AMP-forming), EC 6.3.5.4
   H2O + ATP + L-Aspartate + L-Glutamine -> PPi + AMP + L-Glutamate + 2 H+ + L-Asparagine  (cytosol)
   Genes: Lachnospiraceae_species.CDS.496 or Lachnospiraceae_species.CDS.2036

4. L-glutamine:D-fructose-6-phosphate isomerase (deaminating), EC 2.6.1.16
   L-Glutamine + D-fructose-6-phosphate <-> L-Glutamate + D-Glucosamine phosphate  (cytosol)
   Genes: Lachnospiraceae_species.CDS.2203

5. L-Glutamate:ammonia ligase (ADP-forming), EC 6.3.1.2
   ATP + NH3 + L-Glutamate -> ADP + Phosphate + L-Glutamine + H+  (cytosol)
   Genes: Lachnospiraceae_species.CDS.2096 or Lachnospiraceae_species.CDS.2101

6. L-Glutamine amidohydrolase, EC 3.5.1.38, 6.3.5.5, 6.3.5.4, 3.5.1.2
   H2O + L-Glutamine -> NH3 + L-Glutamate  (cytosol)
   Genes: Lachnospiraceae_species.CDS.449 or Lachnospiraceae_species.CDS.1205 or Lachnospiraceae_species.CDS.450

7. L-Glutamate:NADP+ oxidoreductase (deaminating), EC 1.4.1.4, 1.4.1.3
   H2O + NADP + L-Glutamate <-> NADPH + NH3 + 2-Oxoglutarate + H+  (cytosol)
   Genes: Lachnospiraceae_species.CDS.2339 or (Lachnospiraceae_species.CDS.49 and Lachnospiraceae_species.CDS.2098)

8. L-Aspartate:2-oxoglutarate aminotransferase, EC 2.6.1.1
   2-Oxoglutarate + L-Aspartate <-> L-Glutamate + Oxaloacetate  (cytosol)
   Genes: (Lachnospiraceae_species.CDS.818 and Lachnospiraceae_species.CDS.1470 and Lachnospiraceae_species.CDS.72 and Lachnospiraceae_species.CDS.1643 and Lachnospiraceae_species.CDS.2487 and Lachnospiraceae_species.CDS.1784) or Lachnospiraceae_species.CDS.1470

9. L-Glutamate:NADP+ oxidoreductase (transaminating), EC 1.4.1.13
   NADP + 2 L-Glutamate <-> NADPH + 2-Oxoglutarate + L-Glutamine + H+  (cytosol)
   Genes: Lachnospiraceae_species.CDS.49 and Lachnospiraceae_species.CDS.2098

10. L-Asparagine amidohydrolase, EC 3.5.1.1, 3.5.1.38
   H2O + L-Asparagine -> NH3 + L-Aspartate  (cytosol)
   Genes: Lachnospiraceae_species.CDS.155

11. aspartate racemase, EC 5.1.1.13
   L-Aspartate <-> D-Aspartate  (cytosol)
   Genes: Lachnospiraceae_species.CDS.213

12. L-Citrulline:L-aspartate ligase (AMP-forming), EC 6.3.4.5
   ATP + L-Aspartate + Citrulline -> PPi + AMP + 2 H+ + L-Argininosuccinate  (cytosol)
   Genes: Lachnospiraceae_species.CDS.2104

13. 2-(Nomega-L-arginino)succinate arginine-lyase (fumarate-forming), EC 4.3.2.1
   L-Argininosuccinate <-> L-Arginine + Fumarate  (cytosol)
   Genes: Lachnospiraceae_species.CDS.2103

Subsystem: Alanine, aspartate and glutamate metabolism